One subsystem of SRR9274845.asm1 (Gibbons-Lab/2021_microbiome_course_data), a genome-scale metabolic model of an organism or community that the file does not name: 3 reactions and 4 genes.
The model file names no subsystems; reactions are grouped by the subsystem or pathway that their identifiers have in BiGG, VMH, KEGG or MetaCyc, so a group may be only a fragment of its pathway.

1. Dihydrofolate reductase (NAD+), EC 1.5.1.3
   7,8-Dihydrofolate + H+ + NADH -> NAD+ + 5,6,7,8-Tetrahydrofolate  (cytosol)
   Genes: k141_112_54
   KEGG R00936; MetaNetX MNXR97402

2. Glycine cleavage complex, EC 2.1.2.10
   S Aminomethyldihydrolipoylprotein CH6NS2X + 5,6,7,8-Tetrahydrofolate -> Dihydrolipolprotein H2S2X + 5,10-Methylenetetrahydrofolate + Ammonium  (cytosol)
   Genes: k141_74_10 or (k141_74_10 and k141_82_55)
   KEGG R04125; MetaNetX MNXR100068

3. FGFT_1
   N1-(5-Phospho-D-ribosyl)glycinamide + H2O + 5,10-Methenyltetrahydrofolate -> N2-Formyl-N1-(5-phospho-D-ribosyl)glycinamide + 2 H+ + 5,6,7,8-Tetrahydrofolate  (cytosol)
   Genes: k141_4_167

Subsystem: One carbon pool by folate